SRR9220197.asm1 (Gibbons-Lab/2021_microbiome_course_data): Thiamine metabolism
Organism: an organism or community that the file does not name
5 reactions and 4 genes.
The model file names no subsystems; reactions are grouped by the subsystem or pathway that their identifiers have in BiGG, VMH, KEGG or MetaCyc, so a group may be only a fragment of its pathway.

reaction | equation | compartment | EC | gene rule | PMID
AHMMPS: 4 amino 5 hydroxymethyl 2 methylpyrimidine synthetase | 5-amino-1-(5-phospho-D-ribosyl)imidazole + 2 H+ -> 4-Amino-5-hydroxymethyl-2-methylpyrimidine + Glycolaldehyde + Phosphate | cytosol | - | k141_21_230 | -
THMP: Thiamin phosphatase | H2O + Thiamin monophosphate -> Phosphate + Thiamin | cytosol | 3.1.3.2 | - | -
TMDPK: Thiamine diphosphokinase | ATP + Thiamin -> AMP + H+ + Thiamine diphosphate | cytosol | 2.7.6.2 | k141_49_105 | -
TMN: Thiaminase | H2O + Thiamin -> 4-Amino-5-hydroxymethyl-2-methylpyrimidine + 4-Methyl-5-(2-hydroxyethyl)-thiazole + H+ | cytosol | 3.5.99.2 | k141_21_22 | -
THZSN_1: Thiazole synthesis from xylulose | L-Cysteine + 1-deoxy-D-xylulose + Oxidized ferredoxin + L-Tyrosine -> 4-Hydroxy-benzyl alcohol + 4-Methyl-5-(2-hydroxyethyl)-thiazole + CO2 + Reduced ferredoxin + H2O + 2 H+ + Ammonium + Pyruvate | cytosol | - | k141_62_374 | -